One subsystem of Gut microbiome atlas model msp_0814, a genome-scale metabolic model of Lachnoclostridium sp. An138 (metagenomic species pangenome msp_0814): 13 reactions.
The model file names no subsystems; reactions are grouped by the subsystem or pathway that their identifiers have in BiGG, VMH, KEGG or MetaCyc, so a group may be only a fragment of its pathway.

1. Acetyl-CoA:carbon-dioxide ligase (ADP-forming), EC 6.4.1.2
   ATP + Acetyl-CoA + H2CO3 <-> ADP + Phosphate + H+ + Malonyl-CoA  (cytosol)

2. malonyl-ACP:[acyl-carrier-protein] transferase, EC 2.3.1.0, 2.3.1.39, 2.3.1.85, 2.3.1.86
   Malonyl-CoA + ACP <-> CoA + Malonyl-acyl-carrierprotein-  (cytosol)

3. (3R)-3-Hydroxybutanoyl-[acyl-carrier-protein] hydro-lyase, EC 4.2.1.58
   (R)-3-Hydroxybutanoyl-[acyl-carrier protein] <-> H2O + But-2-enoyl-[acyl-carrier protein]  (cytosol)

4. (3R)-3-Hydroxybutanoyl-[acyl-carrier-protein] hydro-lyase, EC 2.3.1.85, 2.3.1.86, 4.2.1.58
   D-3-Hydroxyhexanoyl-[acp] <-> H2O + (2E)-Hexenoyl-[acp]  (cytosol)

5. (3R)-3-Hydroxybutanoyl-[acyl-carrier-protein] hydro-lyase, EC 2.3.1.85, 2.3.1.86, 4.2.1.58, 4.2.1.60, 4.2.1.61
   D-3-Hydroxydodecanoyl-[acp] <-> H2O + (2E)-Dodecenoyl-[acp]  (cytosol)

6. (3R)-3-Hydroxypalmitoyl-[acyl-carrier-protein] hydro-lyase, EC 2.3.1.85, 2.3.1.86, 4.2.1.61
   R-3-hydroxypalmitoyl-acyl-carrierprotein- <-> H2O + (2E)-Hexadecenoyl-[acp]  (cytosol)

7. (3R)-3-Hydroxybutanoyl-[acyl-carrier-protein] hydro-lyase, EC 2.3.1.85, 2.3.1.86, 4.2.1.58, 4.2.1.60, 4.2.1.61
   (R)-3-Hydroxydecanoyl-[acyl-carrier protein] <-> H2O + (2E)-Decenoyl-[acp]  (cytosol)

8. (3R)-3-Hydroxybutanoyl-[acyl-carrier-protein] hydro-lyase, EC 2.3.1.85, 2.3.1.86, 4.2.1.58, 4.2.1.59, 4.2.1.61
   (R)-3-Hydroxyoctanoyl-[acyl-carrier protein] <-> H2O + (2E)-Octenoyl-[acp]  (cytosol)

9. (3R)-3-Hydroxypalmitoyl-[acyl-carrier-protein] hydro-lyase, EC 2.3.1.85, 2.3.1.86, 4.2.1.61
   HMA <-> H2O + (2E)-Tetradecenoyl-[acp]  (cytosol)

10. Dodecanoyl-[acyl-carrier-protein] hydrolase, EC 3.1.2.21, 3.1.2.14
   H2O + Dodecanoyl-ACP -> H+ + ddca + ACP  (cytosol)

11. 3hydroxyacyl-acp dehydratase (c18:0), EC 4.2.1.-
   H2O + (2E)-Octadecenoyl-[acp] -> 3-Hydroxystearoyl-[acp]  (cytosol)

12. fatty-acyl-ACP hydrolase, EC 3.1.2.14, 3.1.2.-
   H2O + Decanoyl-ACP -> H+ + Decanoate + ACP  (cytosol)

13. fatty-acyl-ACP hydrolase, EC 3.1.2.14, 3.1.2.-
   H2O + Octanoyl-ACP -> H+ + octanoate + ACP  (cytosol)

Subsystem: Fatty acid biosynthesis